A KEGG organism pathway
Organism: Chryseobacterium sp. POL2 (Prokaryotes > Bacteria > Bacteroidota > Chryseobacterium)
Derived from the reference map by orthology, which does not show that the pathway is active here.
Only part of this genome's gene assignments is listed here.

[Genes]
  ffs (G6R40_04240): signal recognition particle 4.5S RNA [K01983]
  secA (G6R40_10800): preprotein translocase subunit SecA [K03070; EC 7.4.2.8]
  secE (G6R40_07310): preprotein translocase subunit SecE [K03073]
  secG (G6R40_00950): preprotein translocase subunit SecG [K03075]
  secY (G6R40_07865): preprotein translocase subunit SecY [K03076]
  lepB (G6R40_13325): signal peptidase I [K03100; EC 3.4.21.89]
  ffh (G6R40_14635): signal recognition particle subunit SRP54 [K03106; EC 3.6.5.4]
  ftsY (G6R40_13235): fused signal recognition particle receptor [K03110]
  tatC (G6R40_00915): sec-independent protein translocase protein TatC [K03118]
  yajC (G6R40_12485): preprotein translocase subunit YajC [K03210]
  yidC (G6R40_05955): YidC/Oxa1 family membrane protein insertase [K03217]
  secD (G6R40_14535): SecD/SecF fusion protein [K12257]

Name of this pathway: Protein export - Chryseobacterium sp. POL2
KEGG pathway chrp03060
Class: Genetic Information Processing > Folding, sorting and degradation
